AGORA2 Klebsiella pneumoniae UHKPC27: Arginine and proline metabolism
Organism: Klebsiella pneumoniae UHKPC27
48 reactions and 101 genes.
Reactions are grouped by the subsystem they have in other AGORA2 strains.

- 1-Pyrroline-4-hydroxy-2-carboxylate + Water + proton ⇌ 2,5-Dioxopentanoate + Ammonium in the cytoplasm. 1-Pyrroline-4-hydroxy-2-carboxylate aminohydrolase (decyclizing) (EC 3.5.4.22), encoded by WP_004152032.1 or HK58_RS25960.
- trans-4-hydroxy-L-proline ⇌ cis-4-Hydroxy-D-proline in the cytoplasm. trans-4-Hydroxy-L-proline 2-epimerase (EC 5.1.1.8), encoded by WP_002912648.1.
- 5-Deoxyadenosine + Water → 5-deoxyribose + Adenine in the cytoplasm. 5-deoxyadenosine nuclosidase, no gene assigned.
- N(2)-acetyl-L-ornithine + Carbamoyl phosphate → N-Acetyl-L-citrulline + hydrogenphosphate in the cytoplasm. N-acetylornithine carbamoyltransferase (EC 2.1.3.9), encoded by WP_002895757.1 or WP_002893604.1 or WP_002916513.1 or WP_002895753.1 or WP_002893603.1 or WP_002913734.1 or HK58_RS07415 or HK58_RS08600.
- trans-Aconitate + S-Adenosyl-L-methionine → E-3-carboxy-2-pentenedioate 6-methyl ester + S-Adenosyl-L-homocysteine in the cytoplasm. Trans-aconitate methyltransferase (EC 2.1.1.144), encoded by WP_004151628.1 or HK58_RS00920.
- S-Adenosyl-L-methionine + [Myeline basic protein] L-arginine ⇌ S-Adenosyl-L-homocysteine + proton + [Myeline basic protein] N(omega)-methyl-L-arginine in the cytoplasm. S-Adenosyl-L-methionine:[myelin-basic-protein]-arginine N-omega methyltransferase, encoded by WP_004151753.1 or WP_002894756.1.
- N(2)-acetyl-L-ornithine + 2-Oxoglutarate ⇌ 2-acetamido-5-oxopentanoate + L-glutamate in the cytoplasm. acetylornithine transaminase (EC 2.6.1.11), encoded by 1284813.3.3296_7.peg.
- ATP + L-glutamate → ADP + L-Glutamate 5-phosphate in the cytoplasm. glutamate 5-kinase (EC 2.7.2.11), encoded by 1284813.3.1040.peg.
- L-Glutamate 5-phosphate + proton + Nicotinamide adenine dinucleotide phosphate - reduced ⇌ L-Glutamate 5-semialdehyde + Nicotinamide adenine dinucleotide phosphate + hydrogenphosphate in the cytoplasm. Glutamate-5-semialdehyde dehydrogenase, reversible (EC 1.2.1.41), encoded by 1284813.3.1039.peg.
- N(2)-acetyl-L-ornithine + L-glutamate ⇌ N-acetyl-L-glutamate(2-) + Ornithine in the cytoplasm. ornithine transacetylase (EC 2.3.1.35), encoded by 1284813.3.3295_17.peg or 1284813.3.5333_17.peg.
- N-acetyl-L-glutamate(2-) + ATP → N-acetyl-L-gamma-glutamyl phosphate(3-) + ADP in the cytoplasm. acetylglutamate kinase (EC 2.7.2.8), encoded by HK58_RS10565 or WP_002883014.1 or HK58_RS10565 or WP_002883014.1.
- 4-Aminobutanoate + L-arginine ⇌ 4-Guanidinobutanoate + Ornithine in the cytoplasm. L-Arginine:glycine amidinotransferase, encoded by WP_002887897.1 or HK58_RS03865 or HK58_RS08595 or WP_002913732.1 or HK58_RS10595.
- 4-Guanidinobutanoate + Water ⇌ 4-Aminobutanoate + Urea in the cytoplasm. 4-Guanidinobutanoate amidinohydrolase, encoded by WP_002920241.1 or HK58_RS18335 or HK58_RS17755 or HK58_RS15060 or WP_002894156.1.
- Water + 2 proton + Urea → Carbon dioxide + 2 Ammonium in the cytoplasm. urease (EC 3.5.1.5), encoded by (HK58_RS22840 and HK58_RS22835 and HK58_RS22830) or (HK58_RS22845 and (WP_004150924.1 or HK58_RS22850) and (HK58_RS22825 or WP_002916869.1) and (HK58_RS22855 or WP_002916877.1)).
- S-Adenosyl-L-methionine + proton → S-Adenosylmethioninamine + Carbon dioxide in the cytoplasm. Adenosylmethionine Decarboxylase (EC 4.1.1.50), encoded by HK58_RS03250.
- Allophanate + Water + 3 proton → 2 Carbon dioxide + 2 Ammonium in the cytoplasm. allophanate hydrolase (EC 3.5.1.54), encoded by HK58_RS17145 and HK58_RS17140.
- 4-Guanidinobutanamide + Water → 4-Guanidinobutanoate + Ammonium in the cytoplasm. amidase (EC 3.5.1.4), encoded by HK58_RS11035 or HK58_RS17895.
- Water + 2-Phenylacetamide → Ammonium + phenylacetate in the cytoplasm. amidase (EC 3.5.1.4), encoded by HK58_RS17895 or HK58_RS11035.
- Acetamide + Water → Acetate + Ammonium in the cytoplasm. amidase (EC 3.5.1.4), encoded by HK58_RS11035 or HK58_RS17895.
- Acrylamide + Water → acrylate + Ammonium in the cytoplasm. amidase (EC 3.5.1.4), encoded by HK58_RS11035 or HK58_RS17895.
- L-arginine + proton → agmatinium(2+) + Carbon dioxide in the cytoplasm. arginine decarboxylase (EC 4.1.1.19), encoded by HK58_RS07510 or WP_002916576.1.
- agmatinium(2+) + Water → Putrescine + Urea in the cytoplasm. agmatinase (EC 3.5.3.11), encoded by WP_004151024.1 or WP_002916572.1 or HK58_RS07505.
- Putrescine + Spermidine ⇌ trimethylenediaminium + Homospermidine in the cytoplasm. Spermidine:putrescine 4-aminobutyltransferase, encoded by HK58_RS10640.
- 2 Putrescine ⇌ Homospermidine + Ammonium in the cytoplasm. Putrescine:putrescine 4-aminobutyltransferase (ammonia-forming), encoded by HK58_RS10640.
- 2-Oxoglutarate + Putrescine → 4-Aminobutanal + L-glutamate in the cytoplasm. Putrescine Transaminase (EC 2.6.1.29), encoded by WP_004174227.1 or HK58_RS0127165.
- L-arginine ⇌ D-arginine in the cytoplasm. Arginine racemase, encoded by HK58_RS13720 or HK58_RS20465.
- L-arginine + Succinyl-CoA → Coenzyme A + proton + N2-Succinyl-L-arginine in the cytoplasm. Arginine succinyltransferase (EC 2.3.1.109), encoded by HK58_RS04575 or HK58_RS25105 or WP_002902981.1 or WP_002901491.1.
- 2 Water + 2 proton + N2-Succinyl-L-arginine → Carbon dioxide + 2 Ammonium + N2-Succinyl-L-ornithine in the cytoplasm. Succinylarginine dihydrolase (EC 2.6.1.69), encoded by HK58_RS25095 or WP_002901534.1 or HK58_RS04585 or WP_002903055.1.
- 2-Oxoglutarate + N2-Succinyl-L-ornithine → L-glutamate + N2-Succinyl-L-glutamate 5-semialdehyde in the cytoplasm. Succinylornithine transaminase (EC 2.6.1.81), encoded by HK58_RS25110 or HK58_RS04570.
- Water + Nicotinamide adenine dinucleotide + N2-Succinyl-L-glutamate 5-semialdehyde → 2 proton + Nicotinamide adenine dinucleotide - reduced + N2-Succinyl-L-glutamate in the cytoplasm. Succinylglutamic semialdehyde dehydrogenase (EC 1.2.1.71), encoded by HK58_RS25100 or HK58_RS04580.
- Water + N2-Succinyl-L-glutamate → L-glutamate + Succinate in the cytoplasm. Succinylglutamate desuccinylase (EC 3.5.1.96), encoded by HK58_RS25090 or WP_002903056.1 or WP_002901538.1 or HK58_RS04590 or HK58_RS25090 or HK58_RS04590 or WP_002901538.1 or WP_002903056.1.
- creatinine + Water + proton ⇌ N-Methylhydantoin + Ammonium in the cytoplasm. Creatinine iminohydrolase, encoded by WP_002912441.1 or WP_002901778.1 or HK58_RS04855.
- 2-Oxoglutarate + erythro-4-hydroxy-L-glutamate(1-) → 4-hydroxy-2-oxoglutarate(2-) + L-glutamate in the cytoplasm. L-Erythro-4-Hydroxyglutamate:2-Oxoglutarate Aminotransferase (EC 2.6.1.1), encoded by HK58_RS26320 or HK58_RS17560 or HK58_RS25380 or HK58_RS24475 or HK58_RS17565.
- 4-hydroxy-2-oxoglutarate(2-) ⇌ glyoxylate + Pyruvate in the cytoplasm. 2-dehydro-3-deoxy-phosphogluconate aldolase (EC 4.1.2.14), encoded by (HK58_RS19055 and (HK58_RS19055 or HK58_RS14070)) or HK58_RS14070 or HK58_RS19055.
- gamma-glutamyl-gamma-butyraldehyde + Water + Nicotinamide adenine dinucleotide phosphate ⇌ gamma-glutamyl-gamma aminobutyric acid + 2 proton + Nicotinamide adenine dinucleotide phosphate - reduced in the cytoplasm. gamma-glutamyl-gamma aminobutyric acid dehydrogenase (EC 1.2.1.-), encoded by HK58_RS23370 or WP_002920570.1 or HK58_RS10120 or WP_002913227.1 or WP_004884666.1 or HK58_RS15310.
- gamma-glutamyl-gamma-butyraldehyde + Water + Nicotinamide adenine dinucleotide ⇌ gamma-glutamyl-gamma aminobutyric acid + 2 proton + Nicotinamide adenine dinucleotide - reduced in the cytoplasm. Gamma-glutamyl-gamma aminobutyric acid dehydrogenase, NAD (EC 1.2.1.-), encoded by HK58_RS23370 or WP_004884666.1 or HK58_RS10120 or WP_002920570.1 or WP_002913227.1 or HK58_RS15310.
- 5-Methylthioadenosine + Water → 5-Methylthio-D-ribose + Adenine in the cytoplasm. methylthioadenosine nucleosidase (EC 3.2.2.16), encoded by HK58_RS09400 and HK58_RS09400.
- 5-Methylthio-D-ribose + ATP → 5-Methylthio-5-deoxy-D-ribose 1-phosphate + ADP + proton in the cytoplasm. 5-methylthioribose kinase (EC 2.7.1.100), encoded by HK58_RS17725 or WP_004198308.1.
- 5-Methylthio-5-deoxy-D-ribose 1-phosphate ⇌ 5-Methylthio-5-deoxy-D-ribulose 1-phosphate in the cytoplasm. 5-Methylthioribose-1-Phosphate Isomerase (EC 5.3.1.23), encoded by HK58_RS17730.
- 5-Methylthio-5-deoxy-D-ribulose 1-phosphate → 2,3-diketo-5-methylthio-1-phosphopentane + Water in the cytoplasm. 5-Methylthio-5-Deoxy-D-Ribulose 1-Phosphate Dehydratase (EC 4.2.1.109), encoded by HK58_RS17770.
- Nicotinamide adenine dinucleotide phosphate + L-proline ⇌ 1-Pyrroline-5-carboxylate + 2 proton + Nicotinamide adenine dinucleotide phosphate - reduced in the cytoplasm. L-ProlineNADP+ 5-oxidoreductase (EC 1.5.1.2), encoded by WP_002890227.1 or HK58_RS25765.
- Nicotinamide adenine dinucleotide + L-proline → 1-Pyrroline-5-carboxylate + 2 proton + Nicotinamide adenine dinucleotide - reduced in the cytoplasm. L-ProlineNAD+ 5-Oxidoreductase (EC 1.5.1.2, 1.5.99.8), encoded by HK58_RS25765 or WP_002890227.1.
- Flavin adenine dinucleotide oxidized + L-proline → 1-Pyrroline-5-carboxylate + Flavin adenine dinucleotide reduced + proton in the cytoplasm. Proline Dehydrogenase (EC 1.5.-.-, 1.5.99.8), encoded by HK58_RS23250.
- trans-4-hydroxy-L-proline + Flavin adenine dinucleotide oxidized ⇌ L-1-Pyrroline-3-hydroxy-5-carboxylate + Flavin adenine dinucleotide reduced + proton in the cytoplasm. Proline dehydrogenase (trans-4-Hydroxy-L-proline) (EC 1.5.99.8), encoded by HK58_RS23250.
- Glutathionylspermidine + Water → Reduced glutathione + Spermidine in the cytoplasm. Glutathionylspermidine amidase (EC 3.5.1.78), encoded by HK58_RS22565 or HK58_RS04250.
- ATP + Reduced glutathione + Spermidine → ADP + Glutathionylspermidine + proton + hydrogenphosphate in the cytoplasm. Glutathionylspermidine synthetase (EC 6.3.1.8), encoded by HK58_RS22565.
- Acetyl-CoA + Spermidine → N(1)-acetylspermidinium(2+) + Coenzyme A + proton in the cytoplasm. Spermidine acetyltransferase (EC 2.3.1.57), encoded by HK58_RS03215 or WP_002903719.1.
- Acetyl-CoA + Spermidine → Coenzyme A + proton + N(8)-acetylspermidinium(2+) in the cytoplasm. Spermidine acetyltransferase (N8) (EC 2.3.1.57, 2.6.1.29), encoded by WP_002903719.1 or HK58_RS03215.